A KEGG organism pathway
Organism: Cimex lectularius (bed bug) (Eukaryotes > Animals > Insects > other Insecta) (part 5 of 9)
Derived from the reference map by orthology, which does not show that the pathway is active here.

## Reaction sequence 74 (genes listed for only part of it)
2. 1D-myo-Inositol 1,3,4-trisphosphate <=> D-myo-Inositol 3,4-bisphosphate. 1D-myo-Inositol 1,3,4-trisphosphate + H2O <=> D-myo-Inositol 3,4-bisphosphate + Orthophosphate (R03427, EC 3.1.3.57). Catalysed by inositol polyphosphate 1-phosphatase: Ipp (106669705).
3. D-myo-Inositol 3,4-bisphosphate <=> 1D-myo-Inositol 3-phosphate. Reaction R04372. No gene is listed for this step.
4. 1D-myo-Inositol 3-phosphate <=> myo-Inositol. 1D-myo-Inositol 3-phosphate + H2O <=> myo-Inositol + Orthophosphate (R01187, EC 3.1.3.25). Catalysed by myo-inositol-1(or 4)-monophosphatase: 106668235, 106672118.

## Reaction sequence 75 (genes listed for only part of it)
1. L-Tyrosine <=> 3,4-Dihydroxy-L-phenylalanine. Tetrahydrobiopterin + L-Tyrosine + Oxygen <=> 3,4-Dihydroxy-L-phenylalanine + Dihydrobiopterin + H2O (R01815, EC 1.14.16.2). Catalysed by tyrosine 3-monooxygenase: ple (106664402).
2. 3,4-Dihydroxy-L-phenylalanine <=> Dopamine. 3,4-Dihydroxy-L-phenylalanine <=> Dopamine + CO2 (R02080, EC 4.1.1.28). Catalysed by aromatic-L-amino-acid/L-tryptophan decarboxylase: 106665616, 106668726, 106672560.
3. Dopamine <=> L-Noradrenaline. Dopamine + 2 Ascorbate + Oxygen <=> L-Noradrenaline + 2 Monodehydroascorbate + H2O (R02535, EC 1.14.17.1). Catalysed by dopamine beta-monooxygenase: Tbh (106667484).
4. L-Noradrenaline <=> L-Adrenaline. Reaction R02533. No gene is listed for this step.

## Reaction sequence 76 (genes listed for only part of it)
1. D-Galactose <=> alpha-D-Galactose (R10619, EC 5.1.3.3). Catalysed by aldose 1-epimerase: 106664934, 106666545.
2. alpha-D-Galactose <=> alpha-D-Galactose 1-phosphate. Reaction R01092. No gene is listed for this step.
3. alpha-D-Galactose 1-phosphate + UDP-glucose <=> UDP-alpha-D-galactose + D-Glucose 1-phosphate. UDP-glucose + alpha-D-Galactose 1-phosphate <=> D-Glucose 1-phosphate + UDP-alpha-D-galactose (R00955, EC 2.7.7.12). Catalysed by UDPglucose--hexose-1-phosphate uridylyltransferase: Galt (106664981).
4. UDP-alpha-D-galactose <=> UDP-glucose. UDP-glucose <=> UDP-alpha-D-galactose (R00291, EC 5.1.3.2). Catalysed by UDP-glucose 4-epimerase: 106662060, 106672728.

## Reaction sequence 77 (genes listed for only part of it)
1. Octanoyl-[acp] <=> [Lipoyl-carrier protein E2]-N6-octanoyl-L-lysine. Octanoyl-[acp] + Lipoyl-carrier protein E2 <=> [Lipoyl-carrier protein E2]-N6-octanoyl-L-lysine + Acyl-carrier protein (R12427, EC 2.3.1.181). Catalysed by lipoyltransferase 1: Lipt1 (106667181).
2. [Lipoyl-carrier protein E2]-N6-octanoyl-L-lysine <=> Enzyme N6-(dihydrolipoyl)lysine. [Lipoyl-carrier protein E2]-N6-octanoyl-L-lysine + [Fe-S] cluster scaffold protein carrying a [4Fe-4S]2+ cluster + 2 S-Adenosyl-L-methionine + 2 Reduced [2Fe-2S] ferredoxin + 8 H+ <=> Enzyme N6-(dihydrolipoyl)lysine + [Fe-S] cluster scaffold protein + 2 Hydrogen sulfide + 4 Fe2+ + 2 L-Methionine + 2 5'-Deoxyadenosine + 2 Oxidized [2Fe-2S] ferredoxin (R12423, EC 2.8.1.8). Catalysed by lipoyl synthase: Las (106670561).
3. From the substrate of step 1: Octanoyl-[acp] <=> [Glycine cleavage system H]-N6-octanoyl-L-lysine. Reaction R12428. No gene is listed for this step.
4. [Glycine cleavage system H]-N6-octanoyl-L-lysine <=> Dihydrolipoylprotein. [Glycine cleavage system H]-N6-octanoyl-L-lysine + [Fe-S] cluster scaffold protein carrying a [4Fe-4S]2+ cluster + 2 S-Adenosyl-L-methionine + 2 Reduced [2Fe-2S] ferredoxin + 8 H+ <=> Dihydrolipoylprotein + [Fe-S] cluster scaffold protein + 2 Hydrogen sulfide + 4 Fe2+ + 2 L-Methionine + 2 5'-Deoxyadenosine + 2 Oxidized [2Fe-2S] ferredoxin (R12424, EC 2.8.1.8). Catalysed by lipoyl synthase: Las.

## Reaction sequence 78 (genes listed for only part of it)
1. Pregnenolone <=> 17alpha-Hydroxypregnenolone. Reaction R03783. No gene is listed for this step.
2. 17alpha-Hydroxypregnenolone <=> Dehydroepiandrosterone. Reaction R08517. No gene is listed for this step.
3. Dehydroepiandrosterone <=> Androstenedione. Dehydroepiandrosterone + NAD+ <=> Androstenedione + NADH + H+ (R01837, EC 1.1.1.145, 5.3.3.1). Catalysed by 3beta-hydroxy-Delta5-steroid dehydrogenase / steroid Delta-isomerase: 106661338.
4. Androstenedione <=> Testosterone. Testosterone + NAD+ <=> Androstenedione + NADH + H+ (R01836, EC 1.1.1.239). Catalysed by 17beta-estradiol 17-dehydrogenase / 3alpha(17beta)-hydroxysteroid dehydrogenase (NAD+) / 3-oxoacyl-[acyl-carrier protein] reductase alpha subunit: 106662223.
5. Testosterone <=> Dihydrotestosterone. Dihydrotestosterone + NADP+ <=> Testosterone + NADPH + H+ (R02497, EC 1.3.1.22). Catalysed by 3-oxo-5-alpha-steroid 4-dehydrogenase 3 / polyprenol reductase: 106666251.

## Reaction sequence 79 (genes listed for only part of it)
1. L-Tryptophan <=> 5-Hydroxy-L-tryptophan. Tetrahydrobiopterin + L-Tryptophan + Oxygen <=> 5-Hydroxy-L-tryptophan + Dihydrobiopterin + H2O (R01814, EC 1.14.16.4). Catalysed by tryptophan 5-monooxygenase: Trhn (106661596).
2. 5-Hydroxy-L-tryptophan <=> Serotonin. 5-Hydroxy-L-tryptophan <=> Serotonin + CO2 (R02701, EC 4.1.1.28). Catalysed by aromatic-L-amino-acid/L-tryptophan decarboxylase: 106665616, 106668726, 106672560.
3. Serotonin <=> N-Acetylserotonin. Reaction R02911. No gene is listed for this step.
4. N-Acetylserotonin <=> Melatonin. Reaction R03130. No gene is listed for this step.

## Reaction sequence 80 (genes listed for only part of it)
1. N-Acylsphingosine <=> Galactosylceramide. Reaction R01500. No gene is listed for this step.
2. Galactosylceramide <=> Sulfatide. 3'-Phosphoadenylyl sulfate + Galactosylceramide <=> Adenosine 3',5'-bisphosphate + Sulfatide (R04017, EC 2.8.2.11). Catalysed by galactosylceramide sulfotransferase: 106666127.
3. New starting compound: 1-Alkyl-2-acylglycerol <=> Galactosyl-1-alkyl-2-acylglycerol. Reaction R10804. No gene is listed for this step.
4. Galactosyl-1-alkyl-2-acylglycerol <=> Seminolipid. 3'-Phosphoadenylyl sulfate + Galactosyl-1-alkyl-2-acylglycerol <=> Adenosine 3',5'-bisphosphate + Seminolipid (R10805, EC 2.8.2.11). Catalysed by galactosylceramide sulfotransferase: 106666127.

## Reaction sequence 81 (genes listed for only part of it)
1. Phosphatidate <=> CDP-diacylglycerol. CTP + Phosphatidate <=> Diphosphate + CDP-diacylglycerol (R01799, EC 2.7.7.41). Catalysed by phosphatidate cytidylyltransferase: Cds (106667497).
2. CDP-diacylglycerol <=> Phosphatidylserine. Reaction R01800. No gene is listed for this step.
3. Phosphatidylserine <=> Phosphatidylethanolamine. Phosphatidylserine <=> Phosphatidylethanolamine + CO2 (R02055, EC 4.1.1.65). Catalysed by phosphatidylserine decarboxylase: Pisd (106663227).

## Further reactions
  (25R)-3alpha,7alpha,12alpha-Trihydroxy-5beta-cholestan-26-oyl-CoA <=> (25S)-3alpha,7alpha,12alpha-Trihydroxy-5beta-cholestan-26-oyl-CoA (R08734, EC 5.1.99.4). Catalysed by alpha-methylacyl-CoA racemase: Amacr (106672565).
  (25R)-3alpha,7alpha-Dihydroxy-5beta-cholestanoyl-CoA <=> (25S)-3alpha,7alpha-Dihydroxy-5beta-cholestanoyl-CoA (R08739, EC 5.1.99.4). Catalysed by alpha-methylacyl-CoA racemase: Amacr.
  5-Dehydroavenasterol <=> Isofucosterol (R07487, EC 1.3.1.21). Catalysed by 7-dehydrocholesterol reductase: 106662750.
  5-Dehydroepisterol <=> 24-Methylenecholesterol (R07492, EC 1.3.1.21). Catalysed by 7-dehydrocholesterol reductase: 106662750.
  4,4-Dimethyl-5alpha-cholesta-8,14,24-trien-3beta-ol <=> 14-Demethyllanosterol. 14-Demethyllanosterol + NADP+ <=> 4,4-Dimethyl-5alpha-cholesta-8,14,24-trien-3beta-ol + NADPH + H+ (R05639, EC 1.3.1.70). Catalysed by Delta14-sterol reductase (lamin-B receptor): LBR (106666353).
  7-Dehydrocholesterol <=> Cholesterol. Cholesterol + NAD+ <=> 7-Dehydrocholesterol + NADH + H+ (R01451, EC 1.3.1.21). Catalysed by 7-dehydrocholesterol reductase: 106662750.
  7-Dehydrocholesterol <=> Cholesterol. Cholesterol + NADP+ <=> 7-Dehydrocholesterol + NADPH + H+ (R01456, EC 1.3.1.21). Catalysed by 7-dehydrocholesterol reductase: 106662750.
  OPC8-CoA <=> trans-2-Enoyl-OPC8-CoA. OPC8-CoA + FAD <=> trans-2-Enoyl-OPC8-CoA + FADH2 (R07888, EC 1.3.3.6). Catalysed by acyl-CoA oxidase: ACOX1, 106662401, 106664194, 106674244.
  OPC6-CoA <=> trans-2-Enoyl-OPC6-CoA. OPC6-CoA + FAD <=> trans-2-Enoyl-OPC6-CoA + FADH2 (R07892, EC 1.3.3.6). Catalysed by acyl-CoA oxidase: ACOX1, 106662401, 106664194, 106674244.
  OPC4-CoA <=> trans-2-Enoyl-OPC4-CoA. OPC4-CoA + FAD <=> trans-2-Enoyl-OPC4-CoA + FADH2 (R07896, EC 1.3.3.6). Catalysed by acyl-CoA oxidase: ACOX1, 106662401, 106664194, 106674244.
  4-Coumarate <=> p-Coumaroyl-CoA. ATP + 4-Coumarate + CoA <=> AMP + Diphosphate + p-Coumaroyl-CoA (R01616, EC 6.2.1.12). Catalysed by 4-coumarate--CoA ligase: 106661126, 106672272, 106672281, 106672742, 106672972, 106673035, 106673036, 106674050.
  Pyruvate <=> Oxaloacetate. ATP + Pyruvate + HCO3- <=> ADP + Orthophosphate + Oxaloacetate (R00344, EC 6.4.1.1). Catalysed by pyruvate carboxylase: PCB (106661079), 106667579.
  Citrate <=> Acetyl-CoA. ATP + Citrate + CoA <=> ADP + Orthophosphate + Acetyl-CoA + Oxaloacetate (R00352, EC 2.3.3.8). Catalysed by ATP citrate (pro-S)-lyase: ATPCL (106665077).
  2-Oxoglutarate <=> L-Glutamate. L-Glutamate + NADP+ + H2O <=> 2-Oxoglutarate + Ammonia + NADPH + H+ (R00248, EC 1.4.1.3). Catalysed by glutamate dehydrogenase (NAD(P)+): 106663751, Gdh (106665049).
  D-Erythrose 4-phosphate + Glycerone phosphate <=> Sedoheptulose 1,7-bisphosphate. Sedoheptulose 1,7-bisphosphate <=> Glycerone phosphate + D-Erythrose 4-phosphate (R01829, EC 4.1.2.13). Catalysed by fructose-bisphosphate aldolase, class I: 106673814, Ald1.
  3-Methyl-2-oxobutanoic acid <=> L-Valine. L-Valine + 2-Oxoglutarate <=> 3-Methyl-2-oxobutanoic acid + L-Glutamate (R01214, EC 2.6.1.42). Catalysed by branched-chain amino acid aminotransferase: Bcat.
  (S)-3-Methyl-2-oxopentanoic acid <=> L-Isoleucine. L-Isoleucine + 2-Oxoglutarate <=> (S)-3-Methyl-2-oxopentanoic acid + L-Glutamate (R02199, EC 2.6.1.42). Catalysed by branched-chain amino acid aminotransferase: Bcat.
  D-Glycerate <=> 2-Phospho-D-glycerate. D-Glycerate + ATP <=> 2-Phospho-D-glycerate + ADP (R08572, EC 2.7.1.165). Catalysed by glycerate 2-kinase: 106670282.
  L-Glutamate <=> L-Glutamyl-tRNA(Glu). tRNA(Glu) + L-Glutamate + ATP <=> L-Glutamyl-tRNA(Glu) + Diphosphate + AMP (R05578, EC 6.1.1.17). Catalysed by glutamyl-tRNA synthetase: GluRS-m (106674089); bifunctional glutamyl/prolyl-tRNA synthetase: GluProRS (106669356).
  Malonyl-[acp] methyl ester <=> 3-Ketoglutaryl-[acp] methyl ester. Malonyl-[acp] methyl ester + Malonyl-[acyl-carrier protein] <=> 3-Ketoglutaryl-[acp] methyl ester + CO2 + Acyl-carrier protein (R10115, EC 2.3.1.179). Catalysed by 3-oxoacyl-[acyl-carrier-protein] synthase II: 106661635.
  Glutaryl-[acp] methyl ester <=> 3-Ketopimeloyl-[acp] methyl ester. Glutaryl-[acp] methyl ester + Malonyl-[acyl-carrier protein] <=> 3-Ketopimeloyl-[acp] methyl ester + CO2 + Acyl-carrier protein (R10119, EC 2.3.1.179). Catalysed by 3-oxoacyl-[acyl-carrier-protein] synthase II: 106661635.
  Uridine <=> alpha-D-Ribose 1-phosphate. Uridine + Orthophosphate <=> Uracil + alpha-D-Ribose 1-phosphate (R01876, EC 2.4.2.3). Catalysed by uridine phosphorylase: 106661547.
  Riboflavin <=> FMN. ATP + Riboflavin <=> ADP + FMN (R00549, EC 2.7.1.26). Catalysed by riboflavin kinase: Rfk (106670229).
  FMN <=> FAD. ATP + FMN <=> Diphosphate + FAD (R00161, EC 2.7.7.2). Catalysed by FAD synthetase: 106665928.
  5-Methoxy-2-methyl-3-(all-trans-polyprenyl)benzene-1,4-diol <=> 3-Demethylubiquinol. 5-Methoxy-2-methyl-3-(all-trans-polyprenyl)benzene-1,4-diol + Reduced acceptor + Oxygen <=> 3-Demethylubiquinol + Acceptor + H2O (R12067, EC 1.14.99.60). Catalysed by 3-demethoxyubiquinol 3-hydroxylase: Coq7.
  L-Cystathionine <=> L-Homocysteine. L-Cystathionine + H2O <=> L-Homocysteine + Ammonia + Pyruvate (R01286, EC 4.4.1.13). Catalysed by kynurenine---oxoglutarate transaminase / cysteine-S-conjugate beta-lyase / glutamine---phenylpyruvate transaminase: Kyat (106666336).
  (GlcNAc)3 (Man)5 (Asn)1 <=> (GlcNAc)3 (Man)3 (Asn)1. G00013 + 2 H2O <=> G00014 + 2 alpha-D-Mannose (R05984, EC 3.2.1.114). Catalysed by alpha-mannosidase II: alpha-Man-IIa (106666206).
  (GlcNAc)3 (Man)3 (Asn)1 <=> (GlcNAc)4 (Man)3 (Asn)1. UDP-N-acetyl-D-glucosamine + G00014 <=> UDP + G00015 (R05985, EC 2.4.1.143). Catalysed by alpha-1,6-mannosyl-glycoprotein beta-1,2-N-acetylglucosaminyltransferase: Mgat2 (106666176).
  (GlcNAc)4 (Man)3 (Asn)1 <=> (GlcNAc)5 (Man)3 (Asn)1. UDP-N-acetyl-D-glucosamine + G00015 <=> UDP + G00020 (R05987, EC 2.4.1.145). Catalysed by alpha-1,3-mannosylglycoprotein beta-1,4-N-acetylglucosaminyltransferase A/B: Mgat4a (106662870).
  (GlcNAc)4 (Man)3 (Asn)1 <=> Core fucose. GDP-L-fucose + G00015 <=> GDP + Core fucose (R05988, EC 2.4.1.68). Catalysed by glycoprotein 6-alpha-L-fucosyltransferase: FucT6 (106669161).
  5-Carboxy-2-pentenoyl-CoA <=> (3S)-3-Hydroxyadipyl-CoA. 5-Carboxy-2-pentenoyl-CoA + H2O <=> (3S)-3-Hydroxyadipyl-CoA (R06942, EC 4.2.1.17). Catalysed by enoyl-CoA hydratase: Echs1; enoyl-CoA hydratase / long-chain 3-hydroxyacyl-CoA dehydrogenase: Mtpalpha.
  (3S)-3-Hydroxyadipyl-CoA <=> 3-Oxoadipyl-CoA. (3S)-3-Hydroxyadipyl-CoA + NAD+ <=> 3-Oxoadipyl-CoA + NADH + H+ (R06941, EC 1.1.1.35). Catalysed by 3-hydroxyacyl-CoA dehydrogenase: 106668531, 106669340.
  D-Fructose 6-phosphate <=> D-Mannose 6-phosphate. D-Mannose 6-phosphate <=> D-Fructose 6-phosphate (R00772, EC 5.3.1.8). Catalysed by mannose-6-phosphate isomerase: Mpi (106660868).
  Oxaloacetate <=> L-Aspartate. L-Aspartate + 2-Oxoglutarate <=> Oxaloacetate + L-Glutamate (R00355, EC 2.6.1.1). Catalysed by aspartate aminotransferase, cytoplasmic: Got1; aspartate aminotransferase, mitochondrial: Got2.
  Pyruvate <=> L-Alanine. L-Alanine + 2-Oxoglutarate <=> Pyruvate + L-Glutamate (R00258, EC 2.6.1.2). Catalysed by alanine transaminase: 106665989.
  7,8-Dihydroneopterin 3'-triphosphate <=> 6-Carboxy-5,6,7,8-tetrahydropterin. 7,8-Dihydroneopterin 3'-triphosphate + H2O <=> 6-Carboxy-5,6,7,8-tetrahydropterin + Acetaldehyde + Triphosphate (R09959, EC 4.1.2.50). Catalysed by 6-pyruvoyltetrahydropterin/6-carboxytetrahydropterin synthase: purple.
  Acetate <=> Acetyl-CoA. ATP + Acetate + CoA <=> AMP + Diphosphate + Acetyl-CoA (R00235, EC 6.2.1.1). Catalysed by acetyl-CoA synthetase: AcCoAS (106673911).
  L-Gulonate <=> L-Gulono-1,4-lactone. L-Gulono-1,4-lactone + H2O <=> L-Gulonate (R02933, EC 3.1.1.17). Catalysed by gluconolactonase: 106672849.
  2-Oxo-3-hydroxy-4-phosphobutanoate <=> O-Phospho-4-hydroxy-L-threonine. O-Phospho-4-hydroxy-L-threonine + 2-Oxoglutarate <=> 2-Oxo-3-hydroxy-4-phosphobutanoate + L-Glutamate (R05085, EC 2.6.1.52). Catalysed by phosphoserine aminotransferase: 106664323.
  Pyridoxine phosphate <=> Pyridoxal phosphate. Pyridoxine phosphate + Oxygen <=> Hydrogen peroxide + Pyridoxal phosphate (R00278, EC 1.4.3.5). Catalysed by pyridoxamine 5'-phosphate oxidase: 106664633, 106672626.
  Thiamin monophosphate <=> Thiamine. Thiamin monophosphate + H2O <=> Thiamine + Orthophosphate (R02135, EC 3.1.3.1, 3.1.3.2). Catalysed by alkaline phosphatase: 106662611, 106664896, 106668607; low molecular weight phosphotyrosine protein phosphatase: 106667855.
  Thiamine <=> Thiamin diphosphate. ATP + Thiamine <=> AMP + Thiamin diphosphate (R00619, EC 2.7.6.2). Catalysed by thiamine pyrophosphokinase: 106664446.
  L-Tryptophan <=> Tryptamine. L-Tryptophan <=> Tryptamine + CO2 (R00685, EC 4.1.1.105, 4.1.1.28). Catalysed by aromatic-L-amino-acid/L-tryptophan decarboxylase: 106665616, 106668726, 106672560.
  17alpha-Hydroxypregnenolone <=> 17alpha-Hydroxyprogesterone. 17alpha-Hydroxypregnenolone + NAD+ <=> 17alpha-Hydroxyprogesterone + NADH + H+ (R03327, EC 1.1.1.145, 5.3.3.1). Catalysed by 3beta-hydroxy-Delta5-steroid dehydrogenase / steroid Delta-isomerase: 106661338.
  Pregnenolone <=> Progesterone. Pregnenolone + NAD+ <=> Progesterone + NADH + H+ (R02216, EC 1.1.1.145, 5.3.3.1). Catalysed by 3beta-hydroxy-Delta5-steroid dehydrogenase / steroid Delta-isomerase: 106661338.
  [Protein]-L-serine + UDP-N-acetyl-D-galactosamine <=> Tn antigen. UDP-N-acetyl-D-galactosamine + [Protein]-L-serine <=> UDP + Tn antigen (R05907, EC 2.4.1.41). Catalysed by polypeptide N-acetylgalactosaminyltransferase: 106662199, Pgant5 (106662256), Pgant2 (106667690), 106668029, 106668516, 106669315, Pgant7 (106672685).
  Tn antigen <=> Thomsen-Friedenreich antigen. UDP-D-galactose + Tn antigen <=> UDP + Thomsen-Friedenreich antigen (R05908, EC 2.4.1.122). Catalysed by glycoprotein-N-acetylgalactosamine 3-beta-galactosyltransferase: 106662171, 106668840.
  L-Threonine <=> 2-Oxobutanoate. L-Threonine <=> 2-Oxobutanoate + Ammonia (R00996, EC 4.3.1.19). Catalysed by threonine dehydratase: 106670494.
  L-Cystathionine <=> L-Cysteine. L-Cystathionine + H2O <=> L-Cysteine + Ammonia + 2-Oxobutanoate (R01001, EC 4.4.1.1). Catalysed by cystathionine gamma-lyase: Cth (106662628).
  N-Acetyl-D-mannosamine 6-phosphate <=> N-Acetylneuraminate 9-phosphate. N-Acetylneuraminate 9-phosphate + Orthophosphate <=> N-Acetyl-D-mannosamine 6-phosphate + Phosphoenolpyruvate + H2O (R04435, EC 2.5.1.56, 2.5.1.57). Catalysed by sialic acid synthase: NANS (106666066).
  N-Acetylneuraminate <=> CMP-N-acetylneuraminate. CTP + N-Acetylneuraminate <=> Diphosphate + CMP-N-acetylneuraminate (R01117, EC 2.7.7.43). Catalysed by N-acylneuraminate/3-deoxy-D-glycero-D-galacto-nononate cytidylyltransferase: Csas (106667611).
  L-Tyrosine <=> Tyramine. L-Tyrosine <=> Tyramine + CO2 (R00736, EC 4.1.1.28). Catalysed by aromatic-L-amino-acid/L-tryptophan decarboxylase: 106665616, 106668726, 106672560.
  Ammonia <=> L-Glutamine. ATP + L-Glutamate + Ammonia <=> ADP + Orthophosphate + L-Glutamine (R00253, EC 6.3.1.2). Catalysed by glutamine synthetase: Gs2 (106665645).
  (2R)-3-Sulfolactate <=> 3-Sulfopyruvate. (2R)-3-Sulfolactate + NAD+ <=> 3-Sulfopyruvate + NADH + H+ (R07136, EC 1.1.1.37). Catalysed by malate dehydrogenase: Mdh1; malate dehydrogenase: 106660971, 106665520, 106665579, 106666242, 106670459.
  N-Acetylornithine <=> L-Ornithine. N-Acetylornithine + H2O <=> Acetate + L-Ornithine (R00669, EC 3.5.1.14). Catalysed by aminoacylase: 106670786.
  L-Aspartate <=> beta-Alanine. L-Aspartate <=> beta-Alanine + CO2 (R00489, EC 4.1.1.11, 4.1.1.15). Catalysed by glutamate decarboxylase: Gad1; sulfinoalanine decarboxylase / aspartate 1-decarboxylase: black (106665895), 106673087.
  Acetoacetate <=> (R)-3-Hydroxybutanoate. (R)-3-Hydroxybutanoate + NAD+ <=> Acetoacetate + NADH + H+ (R01361, EC 1.1.1.30). Catalysed by 3-hydroxybutyrate dehydrogenase: 106662830, 106667552, sro (106673875).
  L-Serine <=> Pyruvate. L-Serine <=> Pyruvate + Ammonia (R00220, EC 4.3.1.19). Catalysed by threonine dehydratase: 106670494.
  Spermine <=> 3-Aminopropanal. Spermine + Oxygen + H2O <=> Spermidine + 3-Aminopropanal + Hydrogen peroxide (R09076, EC 1.5.3.16). Catalysed by spermine oxidase: 106661416, 106661753, 106662352, 106667560.
  3-Aminopropanal <=> beta-Alanine. 3-Aminopropanal + NAD+ + H2O <=> beta-Alanine + NADH + H+ (R00904, EC 1.2.1.3). Catalysed by aldehyde dehydrogenase (NAD+): 106662070, 106662313, 106663925, 106673635; aldehyde dehydrogenase family 7 member A1: Aldh7A1.
  N-Acetyl-alpha-D-galactosamine 1-phosphate <=> UDP-N-acetyl-D-galactosamine. UTP + N-Acetyl-alpha-D-galactosamine 1-phosphate <=> Diphosphate + UDP-N-acetyl-D-galactosamine (R10183, EC 2.7.7.83). Catalysed by UDP-N-acetylglucosamine/UDP-N-acetylgalactosamine diphosphorylase: mmy.
  N4-Acetylaminobutanal <=> 4-Acetamidobutanoate. N4-Acetylaminobutanal + NAD+ + H2O <=> 4-Acetamidobutanoate + NADH + H+ (R05050, EC 1.2.1.3). Catalysed by aldehyde dehydrogenase (NAD+): 106662070, 106662313, 106663925, 106673635; aldehyde dehydrogenase family 7 member A1: Aldh7A1.
  (S)-Malate <=> Pyruvate + CO2. (S)-Malate + NADP+ <=> Pyruvate + CO2 + NADPH + H+ (R00216, EC 1.1.1.40). Catalysed by malate dehydrogenase (oxaloacetate-decarboxylating)(NADP+): Men-b (106672671), Men (106672930).
  Sulfate <=> Adenylyl sulfate. ATP + Sulfate <=> Diphosphate + Adenylyl sulfate (R00529, EC 2.7.7.4). Catalysed by 3'-phosphoadenosine 5'-phosphosulfate synthase: Papss (106666317).
  Adenylyl sulfate <=> 3'-Phosphoadenylyl sulfate. ATP + Adenylyl sulfate <=> ADP + 3'-Phosphoadenylyl sulfate (R00509, EC 2.7.1.25). Catalysed by 3'-phosphoadenosine 5'-phosphosulfate synthase: Papss.
  2,5-Dioxopentanoate <=> 2-Oxoglutarate. 2,5-Dioxopentanoate + NADP+ + H2O <=> 2-Oxoglutarate + NADPH + H+ (R00264, EC 1.2.1.3). Catalysed by aldehyde dehydrogenase (NAD+): 106662070, 106662313, 106663925, 106673635.
  Phenylpyruvate <=> L-Phenylalanine. L-Phenylalanine + 2-Oxoglutarate <=> Phenylpyruvate + L-Glutamate (R00694, EC 2.6.1.1, 2.6.1.5). Catalysed by tyrosine aminotransferase: Tat; aspartate aminotransferase, cytoplasmic: Got1; aspartate aminotransferase, mitochondrial: Got2.
  Dihydrolipoylprotein <=> Enzyme N6-(dihydrolipoyl)lysine. Dihydrolipoylprotein + Lipoyl-carrier protein E2 <=> Glycine cleavage system H + Enzyme N6-(dihydrolipoyl)lysine (R12432, EC 2.3.1.204). Catalysed by lipoyltransferase 1: Lipt1.
  L-Glutamate 5-semialdehyde <=> L-Glutamate. L-Glutamate 5-semialdehyde + NADP+ + H2O <=> L-Glutamate + NADPH + H+ (R13148, EC 1.2.1.88). Catalysed by 1-pyrroline-5-carboxylate dehydrogenase: P5CDh1 (106668623).
  Sarcosine <=> Glycine. Sarcosine + Tetrahydrofolate + Electron-transferring flavoprotein <=> Glycine + 5,10-Methylenetetrahydrofolate + Reduced electron-transferring flavoprotein (R00611, EC 1.5.8.3). Catalysed by sarcosine dehydrogenase: Sardh (106666323).
  D-Mannose 6-phosphate <=> 3-Deoxy-D-glycero-D-galacto-non-2-ulopyranosonate 9-phosphate. Phosphoenolpyruvate + D-Mannose 6-phosphate + H2O <=> 3-Deoxy-D-glycero-D-galacto-non-2-ulopyranosonate 9-phosphate + Orthophosphate (R11439, EC 2.5.1.132). Catalysed by sialic acid synthase: NANS.
  3-Deoxy-D-glycero-D-galacto-non-2-ulopyranosonate <=> CMP-3-deoxy-D-glycero-D-galacto-non-2-ulopyranosonate. CTP + 3-Deoxy-D-glycero-D-galacto-non-2-ulopyranosonate <=> Diphosphate + CMP-3-deoxy-D-glycero-D-galacto-non-2-ulopyranosonate (R11441, EC 2.7.7.92). Catalysed by N-acylneuraminate/3-deoxy-D-glycero-D-galacto-nononate cytidylyltransferase: Csas.
  UDP-glucuronate <=> UDP-D-xylose. UDP-glucuronate <=> UDP-D-xylose + CO2 (R01384, EC 4.1.1.35). Catalysed by UDP-glucuronate decarboxylase: Uxs (106671978).
  N-Acetyl-D-glucosamine <=> N-Acetyl-D-glucosamine 6-phosphate. ATP + N-Acetyl-D-glucosamine <=> ADP + N-Acetyl-D-glucosamine 6-phosphate (R01201, EC 2.7.1.59). Catalysed by N-acetylglucosamine kinase: 106662354.
  N-Acylsphingosine <=> Glucosylceramide. UDP-glucose + N-Acylsphingosine <=> UDP + Glucosylceramide (R01497, EC 2.4.1.80). Catalysed by ceramide glucosyltransferase: GlcT (106664216).
  Betaine aldehyde <=> Betaine. Betaine aldehyde + NAD+ + H2O <=> Betaine + NADH + 2 H+ (R02565, EC 1.2.1.8). Catalysed by aldehyde dehydrogenase family 7 member A1: Aldh7A1.
  Betaine aldehyde <=> Betaine. Betaine aldehyde + NADP+ + H2O <=> Betaine + NADPH + 2 H+ (R02566, EC 1.2.1.8). Catalysed by aldehyde dehydrogenase family 7 member A1: Aldh7A1.
  Lactosylceramide <=> Globotriaosylceramide. UDP-D-galactose + Lactosylceramide <=> UDP + Globotriaosylceramide (R05960, EC 2.4.1.228). Catalysed by lactosylceramide 4-alpha-galactosyltransferase: 106661801, 106667625.
  Lc3Cer <=> Lc4Cer. UDP-D-galactose + Lc3Cer <=> UDP + Lc4Cer (R06006, EC 2.4.1.86). Catalysed by beta-1,3-galactosyltransferase 1: 106673665.
  Hexadecanoic acid <=> Palmitoyl-CoA. ATP + Hexadecanoic acid + CoA <=> AMP + Palmitoyl-CoA + Diphosphate (R01280, EC 6.2.1.3). Catalysed by long-chain-fatty-acid---CoA ligase: 106667535, 106672786, 106672825.
  Ubiquinone + NADH + H+ => Ubiquinol + NAD+. Ubiquinone + NADH + H+ + 4 H+ <=> Ubiquinol + NAD+ + 4 H+ (R11945, EC 7.1.1.2). Catalysed by NADH-ubiquinone oxidoreductase chain 1: ND1 (27787568); NADH-ubiquinone oxidoreductase chain 2: ND2 (27787560); NADH-ubiquinone oxidoreductase chain 3: ND3 (27787561); NADH-ubiquinone oxidoreductase chain 4: ND4 (27787576); NADH-ubiquinone oxidoreductase chain 4L: ND4L (27787583); NADH-ubiquinone oxidoreductase chain 5: ND5 (27787581); NADH-ubiquinone oxidoreductase chain 6: ND6 (27787564); NADH dehydrogenase (ubiquinone) Fe-S protein 1: ND-75 (106674161); NADH dehydrogenase (ubiquinone) Fe-S protein 2: ND-49 (106660921), 106672601; NADH dehydrogenase (ubiquinone) Fe-S protein 3: ND-30 (106665778); NADH dehydrogenase (ubiquinone) Fe-S protein 8: ND-23 (106664668); NADH dehydrogenase (ubiquinone) flavoprotein 1: ND-51 (106665724); NADH dehydrogenase (ubiquinone) flavoprotein 2: ND-24 (106667412).
  Ubiquinone + Succinate <=> Ubiquinol + Fumarate (R13223, EC 1.3.5.1). Catalysed by succinate dehydrogenase (ubiquinone) flavoprotein subunit: 106666660, 106668813; succinate dehydrogenase (ubiquinone) iron-sulfur subunit: 106660947, SdhB.
  D-Ribose 5-phosphate <=> 5-Phospho-alpha-D-ribose 1-diphosphate. ATP + D-Ribose 5-phosphate <=> AMP + 5-Phospho-alpha-D-ribose 1-diphosphate (R01049, EC 2.7.6.1). Catalysed by ribose-phosphate pyrophosphokinase: 106664970, Prps (106673928).
  (Glc)3 (GlcNAc)2 (Man)9 (PP-Dol)1 + Protein asparagine <=> Dolichyl diphosphate + (Glc)3 (GlcNAc)2 (Man)9 (Asn)1. Protein asparagine + G00008 <=> Dolichyl diphosphate + G00009 (R05976, EC 2.4.99.18). Catalysed by dolichyl-diphosphooligosaccharide---protein glycosyltransferase subunit 4: 106669900; dolichyl-diphosphooligosaccharide---protein glycosyltransferase: Stt3A (106664591), Stt3B (106669873); dolichyl-diphosphooligosaccharide---protein glycosyltransferase subunit 1 (ribophorin I): 106665665; dolichyl-diphosphooligosaccharide---protein glycosyltransferase subunit 2 (ribophorin II): OstDelta (106660789); dolichyl-diphosphooligosaccharide---protein glycosyltransferase subunit DAD1/OST2: Dad1 (106665335); dolichyl-diphosphooligosaccharide---protein glycosyltransferase subunit DDOST/WBP1: Ost48 (106669303).
  Malonyl-[acyl-carrier protein] + Hexadecanoyl-[acp] <=> 3-Oxostearoyl-[acp]. Hexadecanoyl-[acp] + Malonyl-[acyl-carrier protein] <=> 3-Oxostearoyl-[acp] + Acyl-carrier protein + CO2 (R07762, EC 2.3.1.179, 2.3.1.199). Catalysed by 3-oxoacyl-[acyl-carrier-protein] synthase II: 106661635; elongation of very long chain fatty acids protein 6: Baldspot (106667583).
  Tetradecanoyl-[acp] <=> Tetradecanoic acid. Tetradecanoyl-[acp] + H2O <=> Acyl-carrier protein + Tetradecanoic acid (R08159, EC 3.1.2.14). Catalysed by fatty acid synthase, animal type: 106661142, 106663460, 106664590, 106667274, 106667275.
  Hexadecanoyl-[acp] <=> Hexadecanoic acid. Hexadecanoyl-[acp] + H2O <=> Acyl-carrier protein + Hexadecanoic acid (R01706, EC 2.3.1.85). Catalysed by fatty acid synthase, animal type: 106661142, 106663460, 106664590, 106667274, 106667275.
  Hexadecanoic acid <=> Palmitoyl-CoA. Palmitoyl-CoA + H2O <=> CoA + Hexadecanoic acid (R01274, EC 3.1.2.22). Catalysed by palmitoyl-protein thioesterase: Ppt1 (106663184), Ppt2 (106665627).
  Palmitoyl-CoA + Retinol <=> CoA + Retinyl palmitate (R02367, EC 2.3.1.76). Catalysed by diacylglycerol O-acyltransferase 1: mdy.
  Retinol <=> Retinal. Retinol + NAD+ <=> Retinal + NADH + H+ (R02124, EC 1.1.1.1, 1.1.1.105). Catalysed by S-(hydroxymethyl)glutathione dehydrogenase / alcohol dehydrogenase: Fdh (106665551); all-trans-retinol dehydrogenase (NAD+): 106660795.
  Links Retinol and Retinyl ester. Acyl-CoA + Retinol <=> CoA + Retinyl ester (R02366, EC 2.3.1.76). Catalysed by diacylglycerol O-acyltransferase 1: mdy.
  11-cis-Retinol <=> 11-cis-Retinyl palmitate. Palmitoyl-CoA + 11-cis-Retinol <=> CoA + 11-cis-Retinyl palmitate (R08381, EC 2.3.1.76). Catalysed by diacylglycerol O-acyltransferase 1: mdy.
  Retinol <=> Retinal. Retinol + NADP+ <=> Retinal + NADPH + H+ (R08379, EC 1.1.1.300). Catalysed by dehydrogenase/reductase SDR family member 4: Dhrs4 (106663222); retinol dehydrogenase 12: 106662430, 106665883, 106667861; retinol dehydrogenase 13: 106667796.
  CoA <=> Acyl-carrier protein. CoA + Apo-[acyl-carrier protein] <=> Adenosine 3',5'-bisphosphate + Acyl-carrier protein (R01625, EC 2.7.8.-). Catalysed by 4'-phosphopantetheinyl transferase: 112128252.
  Acetyl-CoA <=> Malonyl-CoA. Malonyl-CoA <=> Acetyl-CoA + CO2 (R00233, EC 4.1.1.9). Catalysed by malonyl-CoA decarboxylase: 106665494.
  Malonyl-CoA <=> Very-long-chain 3-oxoacyl-CoA. Very-long-chain acyl-CoA + Malonyl-CoA <=> Very-long-chain 3-oxoacyl-CoA + CO2 + CoA (R10825, EC 2.3.1.199). Catalysed by elongation of very long chain fatty acids protein 6: Baldspot; elongation of very long chain fatty acids protein 4: 106664703, 106666873; elongation of very long chain fatty acids protein 7: 106664652, 106665457, 106665458, 106667328, 106667329, 106670822, 106673267, 106673598.
  Acetoacetyl-CoA <=> Acetoacetate. Succinyl-CoA + Acetoacetate <=> Succinate + Acetoacetyl-CoA (R00410, EC 2.8.3.5). Catalysed by 3-oxoacid CoA-transferase: SCOT (106667319).
  Cholesterol <=> 7-Dehydrocholesterol. Cholesterol + Oxygen + NADH + H+ <=> 7-Dehydrocholesterol + NAD+ + 2 H2O (R11007, EC 1.14.19.21). Catalysed by cholesterol 7-desaturase: nvd (106673050).
  Cholesterol <=> 7-Dehydrocholesterol. Cholesterol + Oxygen + NADPH + H+ <=> 7-Dehydrocholesterol + NADP+ + 2 H2O (R11008, EC 1.14.19.21). Catalysed by cholesterol 7-desaturase: nvd.
  Carnosine <=> beta-Alanyl-N(pi)-methyl-L-histidine. S-Adenosyl-L-methionine + Carnosine <=> S-Adenosyl-L-homocysteine + beta-Alanyl-N(pi)-methyl-L-histidine (R02144, EC 2.1.1.22). Catalysed by carnosine N-methyltransferase: 106661615.
  beta-Alanine <=> Carnosine. Carnosine + H2O <=> beta-Alanine + L-Histidine (R01166, EC 3.4.13.18). Catalysed by cytosolic nonspecific dipeptidase: Cndp2 (106663411).

This pathway is Metabolic pathways - Cimex lectularius (bed bug).
KEGG pathway clec01100
